Biotin metabolism in an organism or community that the file does not name
Subsystem of kegg_model (ArnaudBelcour/kegg2bipartitegraph), a genome-scale metabolic model of an organism or community that the file does not name. It holds 27 reactions and 24 genes.

reaction | equation | compartment | EC | gene rule | PMID
R10127: biotin:NADP+ S-oxidoreductase (biotin S-oxide-forming) | Biotin sulfoxide + NADPH + H+ → Biotin + NADP+ + H2O | cytosol | - | K08351 | -
R01074: biotin:CoA ligase (AMP-forming); | ATP + Biotin → Diphosphate + Biotinyl-5'-AMP | cytosol | - | K01942 or K01947 or K03524 | -
R03762: biotin:CoA ligase (AMP-forming); | Biotinyl-5'-AMP + CoA → AMP + Biotinyl-CoA | cytosol | - | - | -
R05145: biotinyl-5'-AMP:apo-[carboxylase] ligase (AMP-forming) | Biotinyl-5'-AMP + Apo-[carboxylase] → AMP + Holo-[carboxylase] | cytosol | - | K01942 or K01947 or K03524 | -
R03209: 6-carboxyhyxanoate:CoA ligase (AMP-forming) | ATP + Pimelate + CoA → AMP + Diphosphate + Pimeloyl-CoA | cytosol | - | K01906 | -
R03210: pimeloyl-CoA:L-alanine C-carboxyhexanoyltransferase (decarboxylating) | Pimeloyl-CoA + L-Alanine → 8-Amino-7-oxononanoate + CoA + CO2 | cytosol | - | K00652 | -
R12935: 8-amino-7-oxononanoate:[protein]-L-lysine aminotransferase (N-carboxylating) | 8-Amino-7-oxononanoate + Protein lysine + CO2 → 8-Amino-7-(carboxyamino)nonanoate + [Protein]-(S)-2-amino-6-oxohexanoate | cytosol | - | K25570 | -
R12934 | 8-Amino-7-(carboxyamino)nonanoate + ATP → Dethiobiotin + ADP + Orthophosphate | cytosol | - | K01935 or K19562 | -
R01078: dethiobiotin:sulfur sulfurtransferase | Dethiobiotin + Sulfur donor + 2 S-Adenosyl-L-methionine + 2 e- + 2 H+ → Biotin + 2 L-Methionine + 2 5'-Deoxyadenosine | cytosol | - | K01012 | -
R13517: spermidine:8-amino-7-oxononanoate aminotransferase | Spermidine + 8-Amino-7-oxononanoate → N-(3-Aminopropyl)-4-aminobutanal + 7,8-Diaminononanoate | cytosol | - | K19562 | -
R03182: 7,8-diaminononanoate:carbon-dioxide cyclo-ligase | ATP + 7,8-Diaminononanoate + CO2 → ADP + Orthophosphate + Dethiobiotin | cytosol | - | K01935 or K19562 | -
R03231: S-adenosyl-L-methionine:8-amino-7-oxononanoate aminotransferase | S-Adenosyl-L-methionine + 8-Amino-7-oxononanoate → S-Adenosyl-4-methylthio-2-oxobutanoate + 7,8-Diaminononanoate | cytosol | - | K00833 or K19562 | -
R10699: L-lysine:8-amino-7-oxononanoate aminotransferase | L-Lysine + 8-Amino-7-oxononanoate → L-2-Aminoadipate 6-semialdehyde + 7,8-Diaminononanoate | cytosol | - | K19563 | -
R10123: acyl-[acyl-carrier protein],reduced-flavodoxin:oxygen oxidoreductase (pimeloyl-[acyl-carrier protein] forming) | Long-chain acyl-[acyl-carrier protein] + 2 Reduced flavodoxin + 3 Oxygen → Pimeloyl-[acyl-carrier protein] + n-Alkanal + 2 Oxidized flavodoxin + 3 H2O | cytosol | - | K16593 | -
R10124: pimeloyl-[acyl-carrier protein]:L-alanine C-pimeloyltransferase (decarboxylating) | Pimeloyl-[acyl-carrier protein] + L-Alanine → 8-Amino-7-oxononanoate + Acyl-carrier protein + CO2 | cytosol | - | K00652 | -
R09543: S-adenosyl-L-methionine:malonyl-[acyl-carrier protein] O-methyltransferase | S-Adenosyl-L-methionine + Malonyl-[acyl-carrier protein] → S-Adenosyl-L-homocysteine + Malonyl-[acp] methyl ester | cytosol | - | K02169 | -
R10115: malonyl-[acyl-carrier protein]-methyl-ester:malonyl-[acyl-carrier protein] C-acyltransferase | Malonyl-[acp] methyl ester + Malonyl-[acyl-carrier protein] → 3-Ketoglutaryl-[acp] methyl ester + CO2 + Acyl-carrier protein | cytosol | - | K00647 or K09458 | -
R10116: 3-hydroxyglutaryl-[acp]-methyl-ester:NADP+ oxidoreductase | 3-Ketoglutaryl-[acp] methyl ester + NADPH + H+ → 3-Hydroxyglutaryl-[acp] methyl ester + NADP+ | cytosol | - | K00059 | -
R10117: 3-hydroxyglutaryl-[acp]-methyl-ester hydro-lyase | 3-Hydroxyglutaryl-[acp] methyl ester → Enoylglutaryl-[acp] methyl ester + H2O | cytosol | - | K02372 | -
R10118: glutaryl-[acp]-methyl-ester:NADP+ oxidoreductase | Enoylglutaryl-[acp] methyl ester + NADPH + H+ → Glutaryl-[acp] methyl ester + NADP+ | cytosol | - | K00208 | -
R10119: glutaryl-[acp]-methyl-ester:malonyl-[acyl-carrier protein] C-acyltransferase (decarboxylating) | Glutaryl-[acp] methyl ester + Malonyl-[acyl-carrier protein] → 3-Ketopimeloyl-[acp] methyl ester + CO2 + Acyl-carrier protein | cytosol | - | K00647 or K09458 | -
R10120: 3-hydroxypimeloyl-[acp]-methyl-ester:NADP+ oxidoreductase | 3-Ketopimeloyl-[acp] methyl ester + NADPH + H+ → 3-Hydroxypimeloyl-[acp] methyl ester + NADP+ | cytosol | - | K00059 | -
R10121: 3-hydroxypimeloyl-[acp]-methyl-ester hydro-lyase | 3-Hydroxypimeloyl-[acp] methyl ester → Enoylpimeloyl-[acp] methyl ester + H2O | cytosol | - | K02372 | -
R10122: pimelyl-[acyl-carrier protein]-methyl-ester:NADP+ oxidoreductase | Enoylpimeloyl-[acp] methyl ester + NADPH + H+ → Pimeloyl-[acyl-carrier protein] methyl ester + NADP+ | cytosol | - | K00208 | -
R09725: pimeloyl-[acyl-carrier protein]-methyl-ester hydrolase | Pimeloyl-[acyl-carrier protein] methyl ester + H2O → Pimeloyl-[acyl-carrier protein] + Methanol | cytosol | - | K02170 or K09789 or K19560 or K19561 | -
R01077: N6-D-biotinyl-L-lysine amidohydrolase | Biocytin + H2O → Biotin + L-Lysine | cytosol | - | K01435 | -
R04869 | Biocytin + 2 Peptide → Holo-[carboxylase] + 2 H2O | cytosol | - | - | -

Genes: K01942, K01947, K03524, K08351, K00208, K25570, K00059, K01906, K19562, K00647, K09458, K02170, K09789, K19560, K19561, K01935, K00833, K01012, K16593, K00652, K02169, K01435, K02372, K19563